Path2Models BMID000000140770: Carbon fixation in photosynthetic organisms
Organism: Bartonella grahamii (strain as4aup)
19 reactions and 26 genes.
The model assigns no subsystems; reactions are grouped by the KEGG pathway of their KEGG reaction, so a group may be only a fragment of its pathway. Arrows are two-way because the pipeline did not curate directions.

reaction | equation | compartment | EC | gene rule | PMID
MNXR2184_i: D-fructose-1,6-bisphosphate D-glyceraldehyde-3-phosphate-lyase (glycerone-phosphate-forming) | D-fructofuranose 1,6-bisphosphate(4-) ⇌ D-glyceraldehyde 3-phosphate + glycerone phosphate | intracellular | 4.1.2.13 | Bgr_18500 or MetaCyc_GJI6_1843_MONOMER | -
MNXR2549_i: D-glyceraldehyde-3-phosphate:NAD+ oxidoreductase (phosphorylating) | H(+) + NADH(2-) + 3-phosphonato-D-glyceroyl phosphate(4-) ⇌ D-glyceraldehyde 3-phosphate + NAD(+) + phosphate | intracellular | 1.2.1.12, 1.2.1.13, 1.2.1.59 | Bgr_18520 or MetaCyc_GJI6_1845_MONOMER | -
MNXR5115_i: D-glyceraldehyde-3-phosphate aldose-ketose-isomerase | glycerone phosphate ⇌ D-glyceraldehyde 3-phosphate | intracellular | 5.3.1.1 | Bgr_06500 or MetaCyc_GJI6_648_MONOMER | -
MNXR56324_i: Sedoheptulose-7-phosphate:D-glyceraldehyde-3-phosphate glycolaldehyde transferase | sedoheptulose 7-phosphate(2-) + D-glyceraldehyde 3-phosphate ⇌ D-xylulose 5-phosphate(2-) + D-ribose 5-phosphate | intracellular | 2.2.1.1 | Bgr_18530 or MetaCyc_GJI6_1846_MONOMER | -
MNXR55894_i: D-ribose-5-phosphate aldose-ketose-isomerase | D-ribulose 5-phosphate(2-) ⇌ D-ribose 5-phosphate | intracellular | 5.3.1.20, 5.3.1.6 | Bgr_07260 or MetaCyc_GJI6_724_MONOMER | -
MNXR4653_i: D-Ribulose-5-phosphate 3-epimerase | D-xylulose 5-phosphate(2-) ⇌ D-ribulose 5-phosphate(2-) | intracellular | 5.1.3.1 | Bgr_11950 or MetaCyc_GJI6_1194_MONOMER | -
MNXR35646_i: D-Fructose 6-phosphate:D-glyceraldehyde-3-phosphate glycolaldehyde transferase | D-xylulose 5-phosphate(2-) + D-erythrose 4-phosphate(2-) ⇌ D-glyceraldehyde 3-phosphate + beta-D-fructofuranose 6-phosphate(2-) | intracellular | 2.2.1.1 | Bgr_18530 or MetaCyc_GJI6_1846_MONOMER | -
MNXR2550_i: D-glyceraldehyde-3-phosphate:NADP+ oxidoreductase (phosphorylating) | H(+) + 3-phosphonato-D-glyceroyl phosphate(4-) + NADPH ⇌ NADP(+) + D-glyceraldehyde 3-phosphate + phosphate | intracellular | 1.2.1.13, 1.2.1.59 | Bgr_18520 or MetaCyc_GJI6_1845_MONOMER | -
MNXR3471_i: (S)-Malate:NADP+ oxidoreductase(oxaloacetate-decarboxylating) | CO(2) + pyruvate + NADPH ⇌ NADP(+) + (S)-malate | intracellular | 1.1.1.38, 1.1.1.39, 1.1.1.40, 4.1.1.3 | Bgr_00990 or Bgr_11560 or MetaCyc_GJI6_99_MONOMER or MetaCyc_GJI6_1155_MONOMER or MetaCyc_GJI6_2007_MONOMER | -
MNXR3464_i: (S)-malate:NAD+ oxidoreductase | H(+) + NADH(2-) + oxaloacetate ⇌ NAD(+) + (S)-malate | intracellular | 1.1.1.299, 1.1.1.37, 1.1.1.38 | Bgr_20150 | -
MNXR3470_i: (S)-malate:NAD+ oxidoreductase (decarboxylating) | NAD(+) + (S)-malate ⇌ NADH(2-) + CO(2) + pyruvate | intracellular | 1.1.1.38, 1.1.1.39, 1.1.1.40, 4.1.1.3 | Bgr_00990 or Bgr_11560 or MetaCyc_GJI6_99_MONOMER or MetaCyc_GJI6_1155_MONOMER or MetaCyc_GJI6_2007_MONOMER | -
MNXR4383_i: ATP:oxaloacetate carboxy-lyase (transphosphorylating;phosphoenolpyruvate-forming) | CO(2) + ADP + phosphoenolpyruvate ⇌ ATP + oxaloacetate | intracellular | 4.1.1.49 | - | -
MNXR32641_i: L-Aspartate:2-oxoglutarate aminotransferase | oxaloacetate + L-glutamate ⇌ 2-oxoglutarate + L-aspartate(1-) | intracellular | 2.6.1.1 | Bgr_05590 or MetaCyc_GJI6_558_MONOMER | -
MNXR32635_i: L-Alanine:2-oxoglutarate aminotransferase | pyruvate + L-glutamate ⇌ 2-oxoglutarate + L-alanine zwitterion | intracellular | 2.6.1.2 | Bgr_05590 | -
MNXR3468_i: (S)-malate:NADP+ oxidoreductase | H(+) + oxaloacetate + NADPH ⇌ NADP(+) + (S)-malate | intracellular | 1.1.1.299, 1.1.1.82 | Bgr_20150 or MetaCyc_GJI6_2007_MONOMER | -
MNXR4389_i: ATP:pyruvate,phosphate phosphotransferase | pyruvate + ATP + phosphate ⇌ H(+) + diphosphate(3-) + AMP + phosphoenolpyruvate | intracellular | 2.7.9.1 | Bgr_04910 or MetaCyc_GJI6_490_MONOMER | -
MNXR39683_i: D-Fructose-1,6-bisphosphate 1-phosphohydrolase | H2O + D-fructofuranose 1,6-bisphosphate(4-) ⇌ beta-D-fructofuranose 6-phosphate(2-) + phosphate | intracellular | 3.1.3.11 | Bgr_12250 or MetaCyc_GJI6_1224_MONOMER | -
MNXR2186_i: Sedoheptulose 1,7-bisphosphate D-glyceraldehyde-3-phosphate-lyase | D-erythrose 4-phosphate(2-) + glycerone phosphate ⇌ sedoheptulose 1,7-bisphosphate(4-) | intracellular | 4.1.2.-, 4.1.2.13 | Bgr_18500 | -
MNXR4189_i: ATP:3-phospho-D-glycerate 1-phosphotransferase | 3-phosphonato-D-glyceroyl phosphate(4-) + ADP ⇌ 3-phospho-D-glycerate + ATP | intracellular | 2.7.2.3 | Bgr_18510 or MetaCyc_GJI6_1844_MONOMER | -

Genes: Bgr_18500, MetaCyc_GJI6_1843_MONOMER, Bgr_18520, MetaCyc_GJI6_1845_MONOMER, Bgr_06500, MetaCyc_GJI6_648_MONOMER, Bgr_12250, MetaCyc_GJI6_1224_MONOMER, Bgr_18510, MetaCyc_GJI6_1844_MONOMER, Bgr_20150, Bgr_18530, MetaCyc_GJI6_1846_MONOMER, Bgr_07260, MetaCyc_GJI6_724_MONOMER, Bgr_11950, MetaCyc_GJI6_1194_MONOMER, Bgr_05590, MetaCyc_GJI6_558_MONOMER, Bgr_04910, MetaCyc_GJI6_490_MONOMER, Bgr_00990, Bgr_11560, MetaCyc_GJI6_99_MONOMER, MetaCyc_GJI6_1155_MONOMER, MetaCyc_GJI6_2007_MONOMER